tRNA charging in an organism or community that the file does not name
Subsystem of ModelinRefCondition_4ahmmp (SystemsBioinformatics/cbmpy), a genome-scale metabolic model of an organism or community that the file does not name. It holds 19 reactions.
The model file names no subsystems; reactions are grouped by the subsystem or pathway that their identifiers have in BiGG, VMH, KEGG or MetaCyc, so a group may be only a fragment of its pathway.

reaction | equation | compartment | EC | gene rule | PMID
Seryl-tRNA synthetase | ATP + L-Serine + tRNA(Ser) -> Diphosphate + AMP + L-Seryl-tRNA(Ser) | cytosol | 6.1.1.11 | - | -
Threonyl-tRNA synthetase | ATP + L-Threonine + tRNA(Thr) -> Diphosphate + AMP + L-Threonyl-tRNA(Thr) | cytosol | 6.1.1.3 | - | -
Prolyl-tRNA synthetase | ATP + L-Proline + tRNA(Pro) -> Diphosphate + AMP + L-Prolyl-tRNA(Pro) | cytosol | 6.1.1.15 | - | -
Tryptophanyl-tRNA synthetase | ATP + L-Tryptophan + tRNA(Trp) -> Diphosphate + AMP + L-Tryptophanyl-tRNA(Trp) | cytosol | 6.1.1.2 | - | -
Aspartyl-tRNA synthetase | ATP + L-Aspartate + tRNA(Asp) -> Diphosphate + AMP + L-Aspartyl-tRNA(Asp) | cytosol | 6.1.1.12, 6.1.1.23 | - | -
Alanyl-tRNA synthetase | ATP + L-Alanine + tRNA(Ala) -> Diphosphate + AMP + L-Alanyl-tRNA(Ala) | cytosol | 6.1.1.7 | - | -
Asparaginyl-tRNA synthetase | ATP + L-Asparagine + tRNA(Asn) -> Diphosphate + AMP + L-Asparaginyl-tRNA(Asn) | cytosol | 6.1.1.22 | - | -
Arginyl-tRNA synthetase | ATP + L-Arginine + tRNA(Arg) -> Diphosphate + AMP + L-Arginyl-tRNA(Arg) | cytosol | 6.1.1.19 | - | -
Lysyl-tRNA synthetase | ATP + L-Lysine + tRNA(Lys) -> Diphosphate + AMP + L-Lysine-tRNA (Lys) | cytosol | 6.1.1.6 | - | -
Isoleucyl-tRNA synthetase | ATP + L-Isoleucine + tRNA(Ile) -> Diphosphate + AMP + L-Isoleucyl-tRNA(Ile) | cytosol | 6.1.1.5 | - | -
Leucyl-tRNA synthetase | ATP + L-Leucine + tRNA(Leu) -> Diphosphate + AMP + L-Leucyl-tRNA(Leu) | cytosol | 6.1.1.4 | - | -
Glycyl-tRNA synthetase | ATP + Glycine + tRNA(Gly) -> Diphosphate + AMP + Glycyl-tRNA(Gly) | cytosol | 6.1.1.14 | - | -
Histidyl-tRNA synthetase | ATP + L-Histidine + tRNA(His) -> Diphosphate + AMP + L-Histidyl-tRNA(His) | cytosol | 6.1.1.21 | - | -
Cysteinyl-tRNA synthetase | ATP + L-Cysteine + tRNA(Cys) -> Diphosphate + AMP + L-Cysteinyl-tRNA(Cys) | cytosol | 6.1.1.15, 6.1.1.16 | - | -
Methionyl-tRNA synthetase | ATP + L-Methionine + tRNA(Met) -> Diphosphate + AMP + L-Methionyl-tRNA (Met) | cytosol | 6.1.1.10 | - | -
Methionyl-tRNA formyltransferase | 10-Formyltetrahydrofolate + L-Methionyl-tRNA (Met) -> H+ + 5,6,7,8-Tetrahydrofolate + N-Formylmethionyl-tRNA | cytosol | 2.1.2.9 | - | -
tyrosyl-tRNA synthetase | ATP + L-Tyrosine + tRNA(Tyr) -> Diphosphate + AMP + L-Tyrosyl-tRNA(Tyr) | cytosol | 6.1.1.1 | - | -
Valyl-tRNA synthetase | ATP + L-Valine + tRNA(Val) -> Diphosphate + AMP + L-Valyl-tRNA(Val) | cytosol | 6.1.1.9 | - | -
Phenylalanyl-tRNA synthetase | ATP + L-Phenylalanine + tRNA(Phe) <-> Diphosphate + AMP + L-Phenylalanyl-tRNA(Phe) | cytosol | 6.1.1.20 | - | -